One subsystem of AGORA2 Escherichia coli 55989, a genome-scale metabolic model of Escherichia coli 55989, version 2.01: 3 reactions and 5 genes.

reaction | equation | compartment | EC | gene rule | PMID
Se-Adenosylselenohomocysteine Hydrolase | H2O + Se-Adenosylselenohomocysteine => Adenosine + Selenohomocysteine | cytosol | 3.3.1.1 | WP_001007142.1 | -
Selenate Adenylyltransferase | ATP + H+ + selenate => Adenylylselenate + Diphosphate | cytosol | 2.7.7.4 | WP_000184775.1 | -
Selenophosphate Synthase | ATP + H2O + Selenide => AMP + phosphate + Selenophosphate | cytosol | 2.7.9.3 | EC55989_RS09970 or (WP_000371928.1 or WP_001351355.1) | -

Genes: WP_001007142.1, WP_000184775.1, EC55989_RS09970, WP_000371928.1, WP_001351355.1

Subsystem: Selenoamino acid metabolism